One subsystem of pl1_transposed_filled_constrained (YahyaFarooqi/AntiGEM), a genome-scale metabolic model of Bacillus subtilis subsp. subtilis str. 168: 4 reactions and 4 genes.
The model file names no subsystems; reactions are grouped by the subsystem or pathway that their identifiers have in BiGG, VMH, KEGG or MetaCyc, so a group may be only a fragment of its pathway.

- 3-Phospho-D-glycerate + NAD+ <=> 3-Phosphohydroxypyruvate + H+ + NADH in the cytosol. Phosphoglycerate dehydrogenase (EC 1.1.1.95), encoded by serA [BSU23070]. Rhea 12644, 12643; KEGG R01513; MetaNetX MNXR102527.
- 3-Phosphohydroxypyruvate + L-Glutamate <=> 2-Oxoglutarate + O-Phospho-L-serine in the cytosol. Phosphoserine transaminase (EC 2.6.1.52), encoded by serC [BSU10020]. Rhea 14331, 14329; KEGG R04173; MetaNetX MNXR103225.
- H2O + O-Phospho-L-serine => Phosphate + L-Serine in the cytosol. Phosphoserine phosphatase (L-serine) (EC 3.1.3.3), encoded by rsbX [BSU04740]. Rhea 21208, 21211; KEGG R00582; MetaNetX MNXR103260.
- L-Serine + 5,6,7,8-Tetrahydrofolate <=> Glycine + H2O + 5,10-Methylenetetrahydrofolate in the cytosol. Glycine hydroxymethyltransferase, reversible (EC 2.1.2.1), encoded by glyA [BSU36900]. Rhea 15481, 15483; KEGG R00945; MetaNetX MNXR100142.

Genes: glyA, serC, rsbX, serA

Subsystem: Glycine and Serine Metabolism